Pathway: Lipoic acid metabolism - Listeria ivanovii subsp. londoniensis WSLC 30151
KEGG pathway lio00785
Organism: Listeria ivanovii subsp. londoniensis WSLC 30151 (Prokaryotes > Bacteria > Bacilli > Listeria)
Genes are placed on KEGG's reference pathway by orthology. The organism may not use every step.
Class: Metabolism > Metabolism of cofactors and vitamins

[Pyruvate oxidation, pyruvate => acetyl-CoA (module M00307, complete in this genome)]
Step 1: Pyruvate + Thiamin diphosphate => 2-(alpha-Hydroxyethyl)thiamine diphosphate. Pyruvate + Thiamin diphosphate <=> 2-(alpha-Hydroxyethyl)thiamine diphosphate + CO2 (R00014, EC 1.2.4.1). Catalysed by pyruvate dehydrogenase E1 component subunit alpha: JL53_06005; pyruvate dehydrogenase E1 component subunit beta: JL53_06010.
Step 2: 2-(alpha-Hydroxyethyl)thiamine diphosphate + Enzyme N6-(lipoyl)lysine <=> [Dihydrolipoyllysine-residue acetyltransferase] S-acetyldihydrolipoyllysine + Thiamin diphosphate (R03270, EC 1.2.4.1). Catalysed by pyruvate dehydrogenase E1 component subunit alpha: JL53_06005; pyruvate dehydrogenase E1 component subunit beta: JL53_06010.
Step 3: [Dihydrolipoyllysine-residue acetyltransferase] S-acetyldihydrolipoyllysine => Acetyl-CoA + Enzyme N6-(dihydrolipoyl)lysine. Acetyl-CoA + Enzyme N6-(dihydrolipoyl)lysine <=> CoA + [Dihydrolipoyllysine-residue acetyltransferase] S-acetyldihydrolipoyllysine (R02569, EC 2.3.1.12). Catalysed by pyruvate dehydrogenase E2 component (dihydrolipoyllysine-residue acetyltransferase): JL53_06015.
Alternative to steps 1-3: Pyruvate => Acetyl-CoA. Pyruvate + CoA + NAD+ <=> Acetyl-CoA + CO2 + NADH + H+ (R00209, EC 1.2.1.104). Catalysed by pyruvate dehydrogenase E1 component subunit alpha: JL53_06005; pyruvate dehydrogenase E1 component subunit beta: JL53_06010; dihydrolipoyl dehydrogenase: JL53_06020, JL53_07635; pyruvate dehydrogenase E2 component (dihydrolipoyllysine-residue acetyltransferase): JL53_06015. Alternatively: 2 Reduced ferredoxin + Acetyl-CoA + CO2 + 2 H+ <=> 2 Oxidized ferredoxin + Pyruvate + CoA (R01196, EC 1.2.7.1). Catalysed by pyruvate-ferredoxin/flavodoxin oxidoreductase: JL53_04800. Alternatively: Pyruvate + CoA + Oxidized flavodoxin <=> Acetyl-CoA + CO2 + Reduced flavodoxin (R10866, EC 1.2.8.1). Catalysed by pyruvate-ferredoxin/flavodoxin oxidoreductase: JL53_04800.
Step 4: Enzyme N6-(dihydrolipoyl)lysine <=> Enzyme N6-(lipoyl)lysine. Enzyme N6-(dihydrolipoyl)lysine + NAD+ <=> Enzyme N6-(lipoyl)lysine + NADH + H+ (R07618, EC 1.8.1.4). Catalysed by dihydrolipoyl dehydrogenase: JL53_06020, JL53_07635.

[Glycine cleavage system (module M00621, complete in this genome)]
Step 1: Glycine + Lipoylprotein <=> [Protein]-S8-aminomethyldihydrolipoyllysine + CO2 (R03425, EC 1.4.4.2). Catalysed by glycine cleavage system P protein (glycine dehydrogenase) subunit 1: JL53_07525; glycine cleavage system P protein (glycine dehydrogenase) subunit 2: JL53_07530.
Step 2: [Protein]-S8-aminomethyldihydrolipoyllysine + Tetrahydrofolate <=> Dihydrolipoylprotein + 5,10-Methylenetetrahydrofolate + Ammonia (R04125, EC 2.1.2.10). Catalysed by glycine cleavage system T protein (aminomethyltransferase): JL53_07520.
Step 3: Dihydrolipoylprotein <=> Lipoylprotein. Dihydrolipoylprotein + NAD+ <=> Lipoylprotein + NADH + H+ (R03815, EC 1.8.1.4). Catalysed by dihydrolipoyl dehydrogenase: JL53_06020, JL53_07635.
Step 4: From the substrate of step 2: Glycine + Tetrahydrofolate => Ammonia + 5,10-Methylenetetrahydrofolate. Glycine + Tetrahydrofolate + NAD+ <=> 5,10-Methylenetetrahydrofolate + Ammonia + CO2 + NADH + H+ (R01221, EC 1.4.1.27). Catalysed by glycine cleavage system P protein (glycine dehydrogenase) subunit 1: JL53_07525; glycine cleavage system P protein (glycine dehydrogenase) subunit 2: JL53_07530; dihydrolipoyl dehydrogenase: JL53_06020, JL53_07635; glycine cleavage system T protein (aminomethyltransferase): JL53_07520; glycine cleavage system H protein: JL53_12990.

[Further reactions]
Links Enzyme N6-(dihydrolipoyl)lysine + 2-Methylpropanoyl-CoA and [Dihydrolipoyllysine-residue (2-methylpropanoyl)transferase] S-(2-methylpropanoyl)dihydrolipoyllysine. 2-Methylpropanoyl-CoA + Enzyme N6-(dihydrolipoyl)lysine <=> CoA + [Dihydrolipoyllysine-residue (2-methylpropanoyl)transferase] S-(2-methylpropanoyl)dihydrolipoyllysine (R02662, EC 2.3.1.168). Catalysed by 2-oxoisovalerate dehydrogenase E2 component (dihydrolipoyl transacylase): JL53_07650.
Links Enzyme N6-(dihydrolipoyl)lysine + (S)-2-Methylbutanoyl-CoA and [Dihydrolipoyllysine-residue (2-methylpropanoyl)transferase] S-(2-methylbutanoyl)dihydrolipoyllysine. (S)-2-Methylbutanoyl-CoA + Enzyme N6-(dihydrolipoyl)lysine <=> CoA + [Dihydrolipoyllysine-residue (2-methylpropanoyl)transferase] S-(2-methylbutanoyl)dihydrolipoyllysine (R03174, EC 2.3.1.168). Catalysed by 2-oxoisovalerate dehydrogenase E2 component (dihydrolipoyl transacylase): JL53_07650.
Links Enzyme N6-(dihydrolipoyl)lysine + 3-Methylbutanoyl-CoA and [Dihydrolipoyllysine-residue (2-methylpropanoyl)transferase] S-(3-methylbutanoyl)dihydrolipoyllysine. 3-Methylbutanoyl-CoA + Enzyme N6-(dihydrolipoyl)lysine <=> CoA + [Dihydrolipoyllysine-residue (2-methylpropanoyl)transferase] S-(3-methylbutanoyl)dihydrolipoyllysine (R04097, EC 2.3.1.168). Catalysed by 2-oxoisovalerate dehydrogenase E2 component (dihydrolipoyl transacylase): JL53_07650.
Links Thiamin diphosphate + 3-Methyl-2-oxobutanoic acid and 2-Methyl-1-hydroxypropyl-ThPP. 3-Methyl-2-oxobutanoic acid + Thiamin diphosphate <=> 2-Methyl-1-hydroxypropyl-ThPP + CO2 (R07599, EC 1.2.4.4). Catalysed by 2-oxoisovalerate dehydrogenase E1 component subunit alpha: JL53_07640; 2-oxoisovalerate dehydrogenase E1 component subunit beta: JL53_07645.
Links 2-Methyl-1-hydroxypropyl-ThPP + Enzyme N6-(lipoyl)lysine and Thiamin diphosphate + [Dihydrolipoyllysine-residue (2-methylpropanoyl)transferase] S-(2-methylpropanoyl)dihydrolipoyllysine. 2-Methyl-1-hydroxypropyl-ThPP + Enzyme N6-(lipoyl)lysine <=> [Dihydrolipoyllysine-residue (2-methylpropanoyl)transferase] S-(2-methylpropanoyl)dihydrolipoyllysine + Thiamin diphosphate (R07600, EC 1.2.4.4). Catalysed by 2-oxoisovalerate dehydrogenase E1 component subunit alpha: JL53_07640; 2-oxoisovalerate dehydrogenase E1 component subunit beta: JL53_07645.
Links Thiamin diphosphate + 4-Methyl-2-oxopentanoate and 3-Methyl-1-hydroxybutyl-ThPP. 4-Methyl-2-oxopentanoate + Thiamin diphosphate <=> 3-Methyl-1-hydroxybutyl-ThPP + CO2 (R07601, EC 1.2.4.4). Catalysed by 2-oxoisovalerate dehydrogenase E1 component subunit alpha: JL53_07640; 2-oxoisovalerate dehydrogenase E1 component subunit beta: JL53_07645.
Links 3-Methyl-1-hydroxybutyl-ThPP + Enzyme N6-(lipoyl)lysine and Thiamin diphosphate + [Dihydrolipoyllysine-residue (2-methylpropanoyl)transferase] S-(3-methylbutanoyl)dihydrolipoyllysine. 3-Methyl-1-hydroxybutyl-ThPP + Enzyme N6-(lipoyl)lysine <=> [Dihydrolipoyllysine-residue (2-methylpropanoyl)transferase] S-(3-methylbutanoyl)dihydrolipoyllysine + Thiamin diphosphate (R07602, EC 1.2.4.4). Catalysed by 2-oxoisovalerate dehydrogenase E1 component subunit alpha: JL53_07640; 2-oxoisovalerate dehydrogenase E1 component subunit beta: JL53_07645.
Links Thiamin diphosphate + (S)-3-Methyl-2-oxopentanoic acid and 2-Methyl-1-hydroxybutyl-ThPP. (S)-3-Methyl-2-oxopentanoic acid + Thiamin diphosphate <=> 2-Methyl-1-hydroxybutyl-ThPP + CO2 (R07603, EC 1.2.4.4). Catalysed by 2-oxoisovalerate dehydrogenase E1 component subunit alpha: JL53_07640; 2-oxoisovalerate dehydrogenase E1 component subunit beta: JL53_07645.
Links 2-Methyl-1-hydroxybutyl-ThPP + Enzyme N6-(lipoyl)lysine and Thiamin diphosphate + [Dihydrolipoyllysine-residue (2-methylpropanoyl)transferase] S-(2-methylbutanoyl)dihydrolipoyllysine. 2-Methyl-1-hydroxybutyl-ThPP + Enzyme N6-(lipoyl)lysine <=> [Dihydrolipoyllysine-residue (2-methylpropanoyl)transferase] S-(2-methylbutanoyl)dihydrolipoyllysine + Thiamin diphosphate (R07604, EC 1.2.4.4). Catalysed by 2-oxoisovalerate dehydrogenase E1 component subunit alpha: JL53_07640; 2-oxoisovalerate dehydrogenase E1 component subunit beta: JL53_07645.
Lipoylprotein <=> Enzyme N6-(lipoyl)lysine. Lipoylprotein + Lipoyl-carrier protein E2 <=> Glycine cleavage system H + Enzyme N6-(lipoyl)lysine (R12426, EC 2.3.1.200). Catalysed by lipoyl amidotransferase: JL53_13745.
(R)-Lipoate => Lipoyl-AMP. ATP + (R)-Lipoate <=> Diphosphate + Lipoyl-AMP (R07770, EC 6.3.1.20). Catalysed by lipoate---protein ligase: JL53_04420, JL53_05365.
Octanoic acid => [Lipoyl-carrier protein E2]-N6-octanoyl-L-lysine. ATP + Octanoic acid + Lipoyl-carrier protein E2 <=> [Lipoyl-carrier protein E2]-N6-octanoyl-L-lysine + AMP + Diphosphate (R12429, EC 6.3.1.20). Catalysed by lipoate---protein ligase: JL53_04420, JL53_05365.
(R)-Lipoate => Lipoylprotein. ATP + (R)-Lipoate + Glycine cleavage system H <=> Lipoylprotein + AMP + Diphosphate (R12433, EC 6.3.1.20). Catalysed by lipoate---protein ligase: JL53_04420, JL53_05365.
Dihydrolipoate => Dihydrolipoyl-AMP. ATP + Dihydrolipoate <=> Dihydrolipoyl-AMP + Diphosphate (R12434). Catalysed by lipoate---protein ligase: JL53_04420, JL53_05365.
(R)-Lipoate => Enzyme N6-(lipoyl)lysine. ATP + (R)-Lipoate + Lipoyl-carrier protein E2 <=> Enzyme N6-(lipoyl)lysine + AMP + Diphosphate (R12449, EC 6.3.1.20). Catalysed by lipoate---protein ligase: JL53_04420, JL53_05365.

[Modules complete in this genome]
Glycine cleavage system (M00621)
Pyruvate oxidation, pyruvate => acetyl-CoA (M00307)
